2016_01_11_model (marichards/methanococcus): Reactions with no subsystem
Organism: an organism or community that the file does not name
36 reactions and 27 genes.

- Tartrate -> H2O + Oxaloacetate in the cytosol. R-Tartrate hydro-lyase (EC 4.2.1.32, 4.2.1.81), encoded by mmp1548 or mmp0130. KEGG R00339.
- Acetyl-CoA + Oxaloacetate -> Pyruvate + Malonyl-CoA in the cytosol. Malonyl-CoA:pyruvate carboxyltransferase (EC 2.1.3.1), no gene assigned. KEGG R00353.
- CO2 + Pyruvate + SHCHC -> H+ + 2-Oxoglutarate + Isochorismate in the cytosol. isochorismate:2-oxoglutarate:cyclodienyltransferase(decarboxylating, (EC 2.5.1.64, 4.1.1.71, 4.1.3.-), no gene assigned.
- 2-Oxoglutarate + dTDP-4-amino-4,6-dideoxy-D-glucose <-> L-Glutamate + dTDP-4-oxo-6-deoxy-D-glucose in the cytosol. dTDP-4-amino-4,6-dideoxy-D-glucose:2-oxoglutarate aminotransferase (EC 2.6.1.33), encoded by mmp0351. KEGG R02773.
- H+ + H2O + L-Glutamate + tetrahydrodipicolinate <-> 2-Oxoglutarate + LL-2,6-Diaminopimelate in the cytosol. LL-2,6-diaminoheptanedioate:2-Oxoglutarate aminotransferase (EC 4.2.1.-), encoded by mmp1527. KEGG R07951.
- Acetyl-CoA + H2O + Pyruvate -> H+ + CoA + Citramalate in the cytosol. Citramalate_synthase (EC 2.3.3.-, 2.3.1.182), encoded by mmp1018. KEGG R07399.
- Citramalate <-> H2O + Citraconate in the cytosol. (R)-2-Methylmalate hydro-lyase (EC 4.2.1.35), encoded by mmp1149. KEGG R03896.
- 2 H+ + H2O + Citraconate <-> H2 + D-erythro-3-Methylmalate in the cytosol. Isopropylmalate_isomerase, encoded by mmp1480. KEGG R03898.
- NAD + H2 + D-erythro-3-Methylmalate <-> 2 H+ + CO2 + NADH + 2-Oxobutyrate in the cytosol. Methylmalate_dehydrogenase (EC 1.1.1.85), encoded by mmp0539. KEGG R00994.
- H+ + Pyruvate + 2-Oxobutyrate -> CO2 + 2-Aceto-2-hydroxybutanoate in the cytosol. 2-aceto-2-hydroxybutanoate synthase (EC 4.1.3.18), encoded by mmp0650 or mmp0651. KEGG R08648.
- H+ + NADPH + 2-Aceto-2-hydroxybutanoate <-> NADP + 2,3-Dihydroxy-3-methylvalerate in the cytosol. ketol-acid reductoisomerase (2-Acetolactate) (EC 1.1.1.86), encoded by mmp0654.
- 3 H+ + CO2 + Reducedferredoxin <-> H2O + Oxidizedferredoxin + 0.5 H2 + CO in the cytosol. Carbon monoxide dehydrogenase, encoded by mmp0979 and mmp0980 and mmp0981 and mmp0982 and mmp0983 and mmp0984 and mmp0985.
- CoA + 5-Methyl-H4MPT + 0.5 H2 + CO <-> H+ + Acetyl-CoA + H4MPT in the cytosol. Acetyl-CoA synthase (EC 6.2.1.1), encoded by mmp0979 and mmp0980 and mmp0981 and mmp0982 and mmp0983 and mmp0984 and mmp0985.
- 17 H+ + Acetyl-CoA + 12 NADPH + 6 Malonyl-CoA -> 6 CO2 + 7 CoA + 5 H2O + 12 NADP + Myristic acid in the cytosol. b-ketoacyl synthetase (n-C14:0) (EC 2.3.1.41), no gene assigned.
- 3 H+ + 2 NADPH + Myristic acid + Malonyl-CoA -> CO2 + CoA + H2O + 2 NADP + Palmitate in the cytosol. fatty acid synthase (n-C16:0) (EC 2.3.1.85), no gene assigned.
- 3 H+ + 2 NADPH + Palmitate + Malonyl-CoA -> CO2 + CoA + H2O + 2 NADP + ocdca in the cytosol. fatty acid synthase (n-C18:0) (EC 2.3.1.85), no gene assigned.
- H+ + ATP + ocdca + ACP -> PPi + AMP + Octadecanoyl-ACP in the cytosol. acyl-[acyl-carrier-protein] synthetase  (n-C18:0) (EC 6.2.1.20), no gene assigned.
- 7 CO2 + 8 H2O + 16 NADP + 7 ACP + Octadecanoyl-ACP -> 23 H+ + 16 NADPH + 7 Malonyl-acyl-carrierprotein- + Acetoacetyl-ACP in the cytosol. C180SN, no gene assigned.
- CO2 + CoA + Acetoacetyl-ACP -> H+ + Acetyl-CoA + Malonyl-acyl-carrierprotein- in the cytosol. beta-ketoacyl-ACP synthase (2) (EC 2.3.1.180), encoded by mmp1211.
- H+ + NADPH + 7,8-Dihydromethanopterin <-> NADP + H4MPT in the cytosol. Dihydromethanopterin reductase (EC 1.5.1.47), no gene assigned. KEGG R03388.
- H+ + NADPH + Oxaloacetate -> NADP + L-Malate in the cytosol. (S)-Malate:NADP+ oxidoreductase (EC 1.1.1.82), encoded by mmp0645. KEGG R00343.
- H+ + 2-isopropyl-3-oxosuccinate -> CO2 + 4MOP in the cytosol. 2-Oxo-4-methyl-3-carboxypentanoate decarboxylation, no gene assigned. KEGG R01652.
- 3 PPi + all-trans-Hexaprenyl diphosphate -> 3 Isopentenyldiphosphate + Farnesyldiphosphate in the cytosol. Hexaprenyl-pyrophosphate-synthase (EC 2.5.1.83), no gene assigned.
- CoA + NAD + 3MOP -> CO2 + NADH + 2-Methylbutyryl-CoA in the cytosol. (S)-3-methyl-2-oxopentanoate:NAD+ 2-oxidoreductase (EC 1.2.1.25), encoded by mmp1259. KEGG R03171.
- ATP + UMP -> ADP + UDP in the cytosol. ATP:nucleoside-phosphate phosphotransferase (EC 2.7.4.4, 2.7.4.14, 2.7.4.22, 2.7.4.-), encoded by mmp0385. KEGG R00158.
- ribose-5-phosphate + HYXN -> H2O + IMP in the cytosol. 5'-Inosinate phosphoribohydrolase (EC 3.2.2.12), no gene assigned. KEGG R01128.
- 3 H2O + 2 NAD + 2,3-diketo5-methylthio-1-phosphopentane -> 5 H+ + Phosphate + Formate + 2 NADH + 4-methylthio 2-oxobutyrate in the cytosol. 2,3-diketo-5-methylthio-1-phosphopentane degradation reaction, no gene assigned.
- H2O + 1,4-Dihydroxy-2-naphthoyl-CoA -> H+ + CoA + 1-4-Dihydroxy-2-naphthoate in the cytosol. rxn05023 (EC 3.1.2.-), no gene assigned. KEGG R07262.
- 2 H+ + trdrd + Phosphate + Glycine -> trdox + H2O + NH3 + Acetylphosphate in the cytosol. acetyl-phosphate ammonia:thioredoxin disulfide (EC 1.21.4.2), no gene assigned. KEGG R07226.
- H2S + L-Serine -> H2O + L-Cysteine in the cytosol. L-Serine hydro-lyase (adding homocysteine) (EC 4.2.1.22), no gene assigned. KEGG R00891.
- Fumarate + CoM + HTP -> Succinate + CoM-S-S-CoB in the cytosol. Thiol:fumarate reductase, encoded by mmp1277 and mmp1067.
- NADP + Reduced coenzyme F420 <-> H+ + NADPH + Coenzyme F420 in the cytosol. F420:NADP oxidoreductase, encoded by mmp1550.
- H2O + 2 NAD + UDP-N-acetyl-D-mannosamine <-> 3 H+ + 2 NADH + UDP-N-acetyl-D-mannosaminouronate in the cytosol. UDP-N-acetyl-D-mannosamine:NAD+ 1-oxidoreductase (EC 1.1.1.-), encoded by mmp0706. KEGG R03317.
- H2O + NAD + 2-Oxopropanal -> 2 H+ + NADH + Pyruvate in the cytosol. Pyruvaldehyde:NAD+ oxidoreductase (EC 1.2.1.22, 1.2.1.23), no gene assigned. KEGG R00203.
- H2O + NADP + 2-Oxopropanal -> 2 H+ + NADPH + Pyruvate in the cytosol. Pyruvaldehyde:NADP+ oxidoreductase (EC 1.2.1.49), no gene assigned. KEGG R00205.
- H+ + H2O + dCMP -> NH3 + dUMP in the cytosol. dCMP aminohydrolase (EC 3.5.4.12), encoded by mmp1426. KEGG R01663.